# Cardiolipin Biosynthesis CL(8:0/8:0/a-17:0/a-21:0) (SMP0288690)

Organism: Homo sapiens
Category: Metabolite Pathway / Metabolic

## Reactions among these elements
1. Dihydroxyacetone phosphate + NADH => Glycerol 3-phosphate + NAD; catalysed by Glycerol-3-phosphate dehydrogenase [NAD(+)], cytoplasmic (GPD1)
2. Octanoyl-CoA + Glycerol 3-phosphate => Coenzyme A + LysoPA(8:0/0:0); catalysed by Glycerol-3-phosphate acyltransferase (GPAM)
3. LysoPA(8:0/0:0) + Octanoyl-CoA => Coenzyme A + PA(8:0/8:0); catalysed by 1-Acyl-sn-glycerol-3-phosphate acyltransferase epsilon

## Proteins
Glycerol-3-phosphate dehydrogenase [NAD(+)], cytoplasmic (GPD1, P21695); 1-Acyl-sn-glycerol-3-phosphate acyltransferase epsilon (AGPAT5, Q9NUQ2); Phosphatidate cytidylyltransferase 2 (CDS2, O95674); CDP-diacylglycerol--glycerol-3-phosphate 3-phosphatidyltransferase, mitochondrial (PGS1, Q32NB8); Phosphatidylglycerophosphatase and protein-tyrosine phosphatase 1 (PTPMT1, Q8WUK0); Cardiolipin synthase (CRLS1, Q9UJA2); Glycerol-3-phosphate acyltransferase

## Genes in the diagram
GPAM

## Metabolites
CDP-DG(a-17:0/a-21:0); Coenzyme A; Cytidine monophosphate; Cytidine triphosphate; Dihydroxyacetone phosphate; Glycerol 3-phosphate; Hydrogen Ion; LysoPA(8:0/0:0); NAD; NADH; Octanoyl-CoA; PA(8:0/8:0); PG(16:0/16:0); Phosphate; Pyrophosphate; Water

## Description
Cardiolipin (CL) is an important component of the inner mitochondrial membrane where it constitutes about 20% of the total lipid composition. It is essential for the optimal function of numerous enzymes that are involved in mitochondrial energy metabolism (Wikipedia). Cardiolipin biosynthesis occurs mainly in the mitochondria, but there also exists an alternative synthesis route for CDP-diacylglycerol that takes place in the endoplasmic reticulum. This second route may supplement this pathway. All membrane-localized enzymes are coloured dark green in the image. First, dihydroxyacetone phosphate (or glycerone phosphate) from glycolysis is used by the cytosolic enzyme glycerol-3-phosphate dehydrogenase [NAD(+)] to synthesize sn-glycerol 3-phosphate. Second, the mitochondrial outer membrane enzyme glycerol-3-phosphate acyltransferase esterifies an acyl-group to the sn-1 position of sn-glycerol 3-phosphate to form 1-acyl-sn-glycerol 3-phosphate (lysophosphatidic acid or LPA). Third, the enzyme 1-acyl-sn-glycerol-3-phosphate acyltransferase converts LPA into phosphatidic acid (PA or 1,2-diacyl-sn-glycerol 3-phosphate) by esterifying an acyl-group to the sn-2 position of the glycerol backbone. PA is then transferred to the inner mitochondrial membrane to continue cardiolipin synthesis. Fourth, magnesium-dependent phosphatidate cytidylyltransferase catalyzes the conversion of PA into CDP-diacylglycerol. Fifth, CDP-diacylglycerol--glycerol-3-phosphate 3-phosphatidyltransferase synthesizes phosphatidylglycerophosphate (PGP). Sixth, phosphatidylglycerophosphatase and protein-tyrosine phosphatase dephosphorylates PGP to form phosphatidylglycerol (PG). Last, cardiolipin synthase catalyzes the synthesis of cardiolipin by transferring a phosphatidyl group from a second CDP-diacylglycerol to PG. It requires a divalent metal cation cofactor.

## References
PMID 16678169, PMID 21173190, PMID 22409430, PMID 16460752, PMID 24549054, PMID 7772607, PMID 14702039, PMID 17974005